# Sulfur relay system - Helicobacter pylori SJM180
KEGG pathway hpm04122
Organism: Helicobacter pylori SJM180 (Prokaryotes > Bacteria > Campylobacterota > Helicobacter)
Genes are placed on KEGG's reference pathway by orthology. The organism may not use every step.
Class: Genetic Information Processing > Folding, sorting and degradation

[Interactions and regulation (reference wiring, genes placed by orthology)]
* HPSJM_04055 [moaD] activates HPSJM_04050 [MOCS2B].

[Genes]
* HPSJM_01210: cysteine desulfurase [K04487; EC 2.8.1.7]
* HPSJM_00075: hypothetical protein [K00566; EC 2.8.1.13]
* mnmA (HPSJM_06690): tRNA-specific 2-thiouridylase MnmA [K00566; EC 2.8.1.13]
* HPSJM_04050: molybdopterin converting factor, subunit 2 [K03635; EC 2.8.1.12]
* moaA (HPSJM_03895): molybdenum cofactor biosynthesis protein A [K03639; EC 4.1.99.22]
* HPSJM_04055: putative molybdopterin converting factor, subunit 1 [K03636]
* moaC (HPSJM_04040): molybdenum cofactor biosynthesis protein MoaC [K03637; EC 4.6.1.17]
* mogA (HPSJM_04045): molybdenum cofactor biosynthesis protein MogA [K03831; EC 2.7.7.75]
